Amino sugar and nucleotide sugar metabolism in Streptococcus pyogenes MGAS15252
Subsystem of Path2Models BMID000000140630, a genome-scale metabolic model of Streptococcus pyogenes MGAS15252. It holds 24 reactions and 27 genes.
The model assigns no subsystems; reactions are grouped by the KEGG pathway of their KEGG reaction, so a group may be only a fragment of its pathway. Arrows are two-way because the pipeline did not curate directions.

reaction | equation | compartment | EC | gene rule | PMID
MNXR37123_i: UTP:alpha-D-glucose-1-phosphate uridylyltransferase | H(+) + diphosphate(3-) + UDP-D-glucose(2-) ⇌ H(+) + UTP (3-) + alpha-D-glucose 1-phosphate(2-) | intracellular | 2.7.7.9 | MGAS15252_0220 or MGAS15252_1742 | -
MNXR34277_i: alpha-D-Glucose 1-phosphate 1,6-phosphomutase | alpha-D-glucose 6-phosphate(2-) ⇌ alpha-D-glucose 1-phosphate(2-) | intracellular | 5.4.2.10, 5.4.2.2, 5.4.2.5, 5.4.2.6, 5.4.2.8 | MGAS15252_0935 | -
MNXR5200_i: UTP:N-acetyl-alpha-D-glucosamine-1-phosphate uridylyltransferase | H(+) + diphosphate(3-) + UDP-N-acetyl-alpha-D-glucosamine(2-) ⇌ H(+) + UTP (3-) + N-acetyl-alpha-D-glucosamine 1-phosphate(2-) | intracellular | 2.7.7.23 | MGAS15252_0395 | -
MNXR2417_i: Acetyl-CoA:D-glucosamine-1-phosphate N-acetyltransferase | H(+) + CoA + N-acetyl-alpha-D-glucosamine 1-phosphate(2-) ⇌ acetyl-CoA(4-) + alpha-D-glucosamine 1-phosphate(1-) | intracellular | 2.3.1.157 | MGAS15252_0395 | -
MNXR375_i: acetyl-CoA:D-glucosamine-6-phosphate N-acetyltransferase | H(+) + CoA + N-acetyl-D-glucosamine 6-phosphate ⇌ acetyl-CoA(4-) + 2-ammonio-2-deoxy-D-glucopyranose 6-phosphate(1-) | intracellular | 2.3.1.4 | MGAS15252_1286 | -
MNXR37162_i: L-glutamine:D-fructose-6-phosphate isomerase (deaminating) | L-glutamine zwitterion + beta-D-fructofuranose 6-phosphate(2-) ⇌ 2-ammonio-2-deoxy-D-glucopyranose 6-phosphate(1-) + L-glutamate | intracellular | 2.6.1.16 | MGAS15252_0987 or MGAS15252_1078 | -
MNXR37125_i: D-glucosamine-6-phosphate aminohydrolase (ketol isomerizing) | H2O + 2-ammonio-2-deoxy-D-glucopyranose 6-phosphate(1-) ⇌ NH4(+) + beta-D-fructofuranose 6-phosphate(2-) | intracellular | 3.5.99.6 | MGAS15252_1078 or MGAS15252_0987 | -
MNXR35757_i: alpha-D-Glucose 6-phosphate ketol-isomerase | beta-D-fructofuranose 6-phosphate(2-) ⇌ alpha-D-glucose 6-phosphate(2-) | intracellular | 5.3.1.9 | MGAS15252_0216 | -
MNXR15133_i: Protein-N(pai)-phosphohistidine:sugar N(pai)-phosphotransferase | 2 H(+) + alpha-D-glucose 6-phosphate(2-) + Protein histidine ⇌ D-glucopyranose + Protein N(pi)-phospho-L-histidine | intracellular | 2.7.1.69 | MGAS15252_1535 | -
MNXR15097_i: Protein-N(pai)-phosphohistidine:sugar N(pai)-phosphotransferase | 2 H(+) + D-mannopyranose 6-phosphate(2-) + Protein histidine ⇌ D-mannopyranose + Protein N(pi)-phospho-L-histidine | intracellular | 2.7.1.69 | MGAS15252_0806 or MGAS15252_0807 or MGAS15252_0808 or MGAS15252_0809 or MGAS15252_1324 or MGAS15252_1325 or MGAS15252_1326 | -
MNXR18215_i: Protein-N(pai)-phosphohistidine:sugar N(pai)-phosphotransferase | 2 H(+) + N-acetyl-beta-muramate 6-phosphate + Protein histidine ⇌ N-acetylmuramate + Protein N(pi)-phospho-L-histidine | intracellular | 2.7.1.69 | MGAS15252_1535 | -
MNXR2949_i: ATP:D-mannose 6-phosphotransferase | H(+) + D-mannopyranose 6-phosphate(2-) + ADP ⇌ D-mannopyranose + ATP | intracellular | 2.7.1.1, 2.7.1.7 | MGAS15252_0806 or MGAS15252_0807 or MGAS15252_0808 or MGAS15252_0809 or MGAS15252_1324 or MGAS15252_1325 or MGAS15252_1326 | -
MNXR14890_i: ATP:alpha-D-glucose 6-phosphotransferase | H(+) + alpha-D-glucose 6-phosphate(2-) + ADP ⇌ ATP + alpha-D-glucose | intracellular | 2.7.1.1, 2.7.1.2 | MGAS15252_1141 | -
MNXR14977_i: Polyphosphate:D-glucose 6-phosphotransferase | an oligophosphate + alpha-D-glucose ⇌ an oligophosphate + alpha-D-glucose 6-phosphate(2-) | intracellular | 2.7.1.63 | MGAS15252_1141 | -
MNXR35952_i: ATP:D-fructose 6-phosphotransferase | H(+) + ADP + beta-D-fructofuranose 6-phosphate(2-) ⇌ beta-D-fructofuranose + ATP | intracellular | 2.7.1.1, 2.7.1.4 | MGAS15252_1382 | -
MNXR35641_i: D-mannose-6-phosphate aldose-ketose-isomerase | beta-D-fructofuranose 6-phosphate(2-) ⇌ D-mannopyranose 6-phosphate(2-) | intracellular | 5.3.1.8 | MGAS15252_1381 | -
MNXR542_i: N-Acetyl-D-glucosamine-6-phosphate amidohydrolase | H2O + N-acetyl-D-glucosamine 6-phosphate ⇌ acetate + 2-ammonio-2-deoxy-D-glucopyranose 6-phosphate(1-) | intracellular | 3.5.1.25 | MGAS15252_1286 | -
MNXR4183_i: D-Glucosamine 1-phosphate 1,6-phosphomutase | alpha-D-glucosamine 1-phosphate(1-) ⇌ 2-ammonio-2-deoxy-D-glucopyranose 6-phosphate(1-) | intracellular | 5.4.2.10, 5.4.2.2 | MGAS15252_0790 | -
MNXR55980_i: Phosphoenolpyruvate:UDP-N-acetyl-D-glucosamine 1-carboxyvinyl-transferase | UDP-N-acetyl-alpha-D-glucosamine(2-) + phosphoenolpyruvate ⇌ UDP-N-acetyl-3-O-(1-carboxylatovinyl)-alpha-D-glucosamine + phosphate | intracellular | 2.5.1.7 | MGAS15252_0612 or MGAS15252_1046 | -
MNXR56251_i: UDP-N-acetylmuramate:NADP+ oxidoreductase | H(+) + NADH(2-) + UDP-N-acetyl-3-O-(1-carboxylatovinyl)-alpha-D-glucosamine ⇌ UDP-N-acetyl-alpha-D-muramate + NAD(+) | intracellular | 1.1.1.158 | MGAS15252_0827 | -
MNXR24865_i: UDP-glucose:NAD+ 6-oxidoreductase | H2O + UDP-D-glucose(2-) + 2 NAD(+) ⇌ 3 H(+) + 2 NADH(2-) + UDP-alpha-D-glucuronate(3-) | intracellular | 1.1.1.22 | MGAS15252_0478 or MGAS15252_1741 | -
MNXR55988_i: UDP-N-acetylmuramate:NADP+ oxidoreductase | H(+) + UDP-N-acetyl-3-O-(1-carboxylatovinyl)-alpha-D-glucosamine + NADPH ⇌ NADP(+) + UDP-N-acetyl-alpha-D-muramate | intracellular | 1.1.1.158 | MGAS15252_0827 | -
MNXR55038_i: N-Acetyl-D-glucosamine 6-phosphate 2-epimerase | N-acetyl-D-glucosamine 6-phosphate ⇌ N-acetyl-D-mannosamine-6-phosphate | intracellular | 5.1.3.9 | MGAS15252_0239 | -
MNXR54958_i: D-Mannitol:NAD+ 2-oxidoreductase | pyruvate + N-acetyl-alpha-D-mannosamine ⇌ N-acetylneuraminate | intracellular | 4.1.3.3 | MGAS15252_0244 | -